MetaCyc:assimilatory sulfate reduction IV in an organism or community that the file does not name
Subsystem of Model Exported from COBRA Toolbox (emilpaulitz/PCM), a genome-scale metabolic model of an organism or community that the file does not name. It holds 3 reactions and 7 genes.

1. ATP sulfurylase, EC 2.7.7.4
   Adenosine 5-triphosphate + Sulfate + H+, proton → Diphosphate, Pyrophosphate + Adenosine 5-phosphosulfate  (chloroplast)
   Genes: ATJea_3G32070 or ATJea_4G21580 or ATJea_5G43120

2. ATP:adenylylsulfate 3'-phosphotransferase, EC 2.7.1.25
   Adenosine 5-triphosphate + 3 H+, proton + Adenosine 5-phosphosulfate → Adenosine 5-diphosphate + 3'-Phosphoadenylyl sulfate  (chloroplast)
   Genes: At2g14750 or At4g39940 or At5g67520
   Note: Imported from aragem model, gpr from Uniprot

3. SO3 reductase, EC 1.8.7.1
   7 H+, proton + Sulfite + 6 Reduced ferredoxin → 3 H2O, water + 6 Oxidized ferredoxin + Hydrosulfide  (chloroplast)
   Genes: ATJea_5G13480

Genes: ATJea_3G32070, ATJea_4G21580, ATJea_5G43120, ATJea_5G13480, At2g14750, At4g39940, At5g67520